NAD/NADP-NADH/NADPH cytosolic interconversion (yeast) in Bifidobacterium animalis
Subsystem of YL2 (AGStecher/OMM12-Resource), a genome-scale metabolic model of Bifidobacterium animalis. It holds 19 reactions and 4 genes.

- ATP + NAD -> H+ + ADP + NADP in the cytosol. ATP:NAD+ 2'-phosphotransferase (EC 2.7.1.23), encoded by QQQ90245_1.
- ATP + NADH -> H+ + ADP + NADPH in the cytosol. ATP:NADH 2'-phosphotransferase (EC 2.7.1.86, 2.7.1.96), encoded by QQQ90245_1 or QQQ90513_1.
- NADP + Isocitrate -> CO2 + 2-Oxoglutarate + NADPH in the cytosol. Isocitrate:NADP+ oxidoreductase (decarboxylating) (EC 1.1.1.42), encoded by QQQ90221_1.
- H2O + NADP + Acetaldehyde -> 2 H+ + NADPH + Acetate in the cytosol. Acetaldehyde:NADP+ oxidoreductase (EC 1.2.1.4), no gene assigned.
- NADP + D-glucose-6-phosphate <-> H+ + NADPH + 6-phospho-D-glucono-1-5-lactone in the cytosol. D-glucose-6-phosphate:NADP+ 1-oxidoreductase (EC 1.1.1.49), encoded by QQQ90009_1.
- NADP + beta-D-Glucose 6-phosphate <-> H+ + NADPH + 6-phospho-D-glucono-1-5-lactone in the cytosol. beta-D-Glucose-6-phosphate:NADP+ 1-oxoreductase (EC 1.1.1.49), encoded by QQQ90009_1.
- NADP + 6-O-phosphonato-alpha-D-glucopyranose <-> H+ + NADPH + 6-phospho-D-glucono-1-5-lactone in the cytosol. D-glucose-6-phosphate:NADP+ 1-oxidoreductase (EC 1.1.1.49), encoded by QQQ90009_1.
- NADP + Isocitrate <-> H+ + NADPH + Oxalosuccinate in the cytosol. Isocitrate:NADP+ oxidoreductase (decarboxylating) (EC 1.1.1.42), encoded by QQQ90221_1.
- H+ + Oxalosuccinate -> CO2 + 2-Oxoglutarate in the cytosol. oxalosuccinate carboxy-lyase (2-oxoglutarate-forming) (EC 1.1.1.42), encoded by QQQ90221_1.
- NADP + D-threo-Isocitric acid <-> H+ + NADPH + Oxalosuccinate in the cytosol. Isocitrate:NADP+ oxidoreductase (EC 1.1.1.42), encoded by QQQ90221_1.
- NADP + D-erythro-Isocitric acid <-> H+ + NADPH + Oxalosuccinate in the cytosol. Isocitrate:NADP+ oxidoreductase (EC 1.1.1.42), encoded by QQQ90221_1.
- H2O + NADP + 6-Oxohexanoate <-> 2 H+ + NADPH + Adipate in the cytosol. 6-Oxohexanoate:NADP oxidoreductase (EC 1.2.1.4), no gene assigned.
- NAD + GTP -> H+ + NADP + GDP in the cytosol. NAD kinase (GTP) (EC 2.7.1.23), encoded by QQQ90245_1.
- NAD + dATP -> H+ + NADP + dADP in the cytosol. NAD kinase (dATP) (EC 2.7.1.23), encoded by QQQ90245_1.
- NAD + dGTP -> H+ + NADP + dGDP in the cytosol. NAD kinase (dGTP) (EC 2.7.1.23), encoded by QQQ90245_1.
- NAD + dCTP -> H+ + NADP + dCDP in the cytosol. NAD kinase (dCTP) (EC 2.7.1.23), encoded by QQQ90245_1.
- NAD + TTP -> H+ + NADP + dTDP in the cytosol. NAD kinase (dTTP) (EC 2.7.1.23), encoded by QQQ90245_1.
- NADP + D-threo-Isocitric acid -> CO2 + 2-Oxoglutarate + NADPH in the cytosol. Isocitrate:NADP+ oxidoreductase (decarboxylating) (EC 1.1.1.42), encoded by QQQ90221_1.
- NADP + D-erythro-Isocitric acid -> CO2 + 2-Oxoglutarate + NADPH in the cytosol. Isocitrate:NADP+ oxidoreductase (decarboxylating) (EC 1.1.1.42), encoded by QQQ90221_1.